Reactions with no subsystem in Vibrio vulnificus YJ016 (part 4 of 4)
Subsystem of Vibrio_vulnificus_YJ016_SEED_model (yw595/SEED), a genome-scale metabolic model of Vibrio vulnificus YJ016. It holds 672 reactions and 355 genes.

reaction | equation | compartment | EC | gene rule | PMID
rxn05150: Zinc-ABC transport | H2O [cytosol] + ATP [cytosol] + Zn2+ [extracellular] => ADP [cytosol] + Phosphate [cytosol] + Zn2+ [cytosol] + H+ [cytosol] | several | 3.A.1.15.-, 7.2.2.s | (peg.1104 and peg.1105 and peg.1106) or (peg.898 and peg.899) | -
rxn05199: Uridine ion-coupled transport | H+ [extracellular] + Uridine [extracellular] <=> H+ [cytosol] + Uridine [cytosol] | several | - | (peg.1129 and peg.5038) or (peg.2748 and peg.5038) | -
rxn05158: sn-Glycerol ABC transport | H2O [cytosol] + ATP [cytosol] + Glycerol-3-phosphate [extracellular] => ADP [cytosol] + Phosphate [cytosol] + H+ [cytosol] + Glycerol-3-phosphate [cytosol] | several | 3.6.3.20, 7.6.2.j | (peg.1578 and peg.1579 and peg.1580) or (peg.5143) | -
rxn00086: glutathione:NADP+ oxidoreductase | NADP + 2 GSH <=> NADPH + H+ + Oxidized glutathione | cytosol | 1.8.1.7 | peg.134 | -
rxn05596: potassium transport out via proton antiport | H+ [extracellular] + K+ [cytosol] <=> H+ [cytosol] + K+ [extracellular] | several | 2.A.37.-.- | (peg.100) or (peg.1230) or (peg.1231) or (peg.3294 and peg.3295) | -
rxn01281: (R)-Glycerate:NADP+ oxidoreductase | NADP + Glycerate <=> NADPH + H+ + Tartronate semialdehyde | cytosol | 1.1.1.60 | peg.3775 | -
rxn03246: (S)-Hydroxyoctanoyl-CoA:NAD+ oxidoreductase | NAD + (S)-Hydroxyoctanoyl-CoA <=> NADH + H+ + 3-Oxooctanoyl-CoA | cytosol | 1.1.1.35 | (peg.2508 and peg.4366) or (peg.4366 and peg.98) | -
rxn02166: 4-Nitrophenyl phosphate phosphohydrolase | H2O + 4-Nitrophenyl phosphate => Phosphate + H+ + PNP | cytosol | 3.1.3.1 | (peg.2466) or (peg.3997) or (peg.4737) | -
rxn05248: FACOAL150(anteiso) | ATP + CoA + H+ + fa4 => PPi + AMP + fa4coa | cytosol | 6.2.1.3 | (peg.1121) or (peg.2735) or (peg.3445) or (peg.5167) | -
rxn04750: (S)-3-hydroxyacyl-CoA:NAD+ oxidoreductase | NAD + (3S)-3-Hydroxyadipyl-CoA <=> NADH + H+ + 3-Oxoadipyl-CoA | cytosol | 1.1.1.35 | (peg.2508 and peg.4366) or (peg.4366 and peg.98) | -
rxn03242: (S)-3-Hydroxydodecanoyl-CoA:NAD+ oxidoreductase | NAD + (S)-3-Hydroxydodecanoyl-CoA <=> NADH + H+ + 3-Oxododecanoyl-CoA | cytosol | 1.1.1.35 | (peg.2508 and peg.4366) or (peg.4366 and peg.98) | -
rxn05539: Dipeptide transport via ABC system (cgly) | H2O [cytosol] + ATP [cytosol] + Cys-Gly [extracellular] => ADP [cytosol] + Phosphate [cytosol] + H+ [cytosol] + Cys-Gly [cytosol] | several | 3.6.3.23, 3.A.1.5.- | (peg.1272 and peg.1273 and peg.5262) or (peg.1274) or (peg.1275) or (peg.1378) or (peg.3331) | -
rxn05249: FACOAL150(ISO) | ATP + CoA + H+ + fa3 => PPi + AMP + fa3coa | cytosol | 6.2.1.3 | (peg.1121) or (peg.2735) or (peg.3445) or (peg.5167) | -
rxn05200: Thymidine ion-coupled transport | H+ [extracellular] + Thymidine [extracellular] <=> H+ [cytosol] + Thymidine [cytosol] | several | - | (peg.1129 and peg.5038) or (peg.2748 and peg.5038) | -
rxn01486: trans,trans-Farnesyl-diphosphate:isopentenyl-diphosphate | Isopentenyldiphosphate + Farnesyldiphosphate => PPi + Geranylgeranyl diphosphate | cytosol | 2.5.1.29 | (peg.537) or (peg.937) | -
rxn05287: GGTT | Isopentenyldiphosphate + Geranylgeranyl diphosphate => PPi + pendp | cytosol | 2.5.1.81 | (peg.537) or (peg.937) | -
rxn03892: PPTT | Isopentenyldiphosphate + pendp => PPi + all-trans-Hexaprenyl diphosphate | cytosol | 2.5.1.33 | (peg.537) or (peg.937) | -
rxn03891: trans-hexaprenyltranstransferase | Isopentenyldiphosphate + all-trans-Hexaprenyl diphosphate => PPi + all-trans-Heptaprenyl diphosphate | cytosol | 2.5.1.30 | (peg.537) or (peg.937) | -
rxn12008 | Isopentenyldiphosphate + all-trans-Heptaprenyl diphosphate => PPi + Farnesylfarnesylgeraniol | cytosol | 2.5.1.- | (peg.537) or (peg.937) | -
rxn08333: 1,4-dihydroxy-2-naphthoate octaprenyltransferase | H+ + 1-4-Dihydroxy-2-naphthoate + Farnesylfarnesylgeraniol => CO2 + PPi + 2-Demethylmenaquinol 8 | cytosol | 2.5.1.74 | peg.3083 | -
rxn05429: 12-methyl-tridecanoyl-ACP:malonyl-[acyl-carrier-protein] C-acyltransferase (decarboxylating) | H+ + Malonyl-acyl-carrierprotein- + 12-methyl-tridecanoyl-ACP => CO2 + ACP + 14-methyl-3-oxo-pentadecanoyl-ACP | cytosol | 2.3.1.0 | peg.1341 and peg.1345 | -
rxn05430: 14-methyl-3-oxo-pentadecanoyl-ACP:NADP+ oxidoreductase | NADPH + H+ + 14-methyl-3-oxo-pentadecanoyl-ACP <=> NADP + 14-methyl-3-hydroxy-pentadecanoyl-ACP | cytosol | 1.1.1.0 | peg.1343 | -
rxn05431: 14-methyl-3-hydroxy-pentadecanoyl-ACP hydro-lyase | 14-methyl-3-hydroxy-pentadecanoyl-ACP <=> H2O + 14-methyl-trans-pentadec-2-enoyl-ACP | cytosol | 4.2.1.0 | (peg.1144) or (peg.2614) | -
rxn05206: Potassium uptake | K+ [extracellular] <=> K+ [cytosol] | several | 1.A.1.-.- | peg.1778 | -
rxn10052: adenylate kinase (Inorganic triphosphate) | AMP + H+ + Triphosphate <=> ADP + PPi | cytosol | 2.7.4.3 | peg.1070 | -
rxn00102: Carbonic acid hydro-lyase | H+ + H2CO3 <=> H2O + CO2 | cytosol | 4.2.1.1 | (peg.5275) or (peg.5615) | -
rxn01521: 5'-nucleotidase (dUMP) | H2O + dUMP => Phosphate + H+ + Deoxyuridine | cytosol | 3.1.3.5 | (peg.1004) or (peg.2880) or (peg.3794) or (peg.4069) | -
rxn09685: deoxyuridine transport in via proton symport | H+ [extracellular] + Deoxyuridine [extracellular] <=> H+ [cytosol] + Deoxyuridine [cytosol] | several | - | (peg.1129 and peg.5038) or (peg.2748 and peg.5038) | -
rxn05541: Dipeptide transport via ABC system (ala-glu) | H2O [cytosol] + ATP [cytosol] + ala-L-glu-L [extracellular] => ADP [cytosol] + Phosphate [cytosol] + H+ [cytosol] + ala-L-glu-L [cytosol] | several | 3.A.1.5.- | (peg.1272 and peg.1273 and peg.5262) or (peg.1274) or (peg.1275) or (peg.1378) or (peg.3331) | -
rxn05547: Dipeptide transport via ABC system (gly-gln) | H2O [cytosol] + ATP [cytosol] + Gly-Gln [extracellular] => ADP [cytosol] + Phosphate [cytosol] + H+ [cytosol] + Gly-Gln [cytosol] | several | 3.6.3.23, 3.A.1.5.- | (peg.1272 and peg.1273 and peg.5262) or (peg.1274) or (peg.1275) or (peg.1378) or (peg.3331) | -
rxn05219: L-Methionine ABC transport | H2O [cytosol] + ATP [cytosol] + L-Methionine [extracellular] => ADP [cytosol] + Phosphate [cytosol] + L-Methionine [cytosol] + H+ [cytosol] | several | 3.6.3.22 | peg.958 and peg.959 and peg.960 | -
rxn05244: Branched chain amino acid:H+ symporter (Isoleucine) | H+ [extracellular] + L-Isoleucine [extracellular] <=> H+ [cytosol] + L-Isoleucine [cytosol] | several | - | peg.731 | -
rxn05546: Dipeptide transport via ABC system (gly-asn) | H2O [cytosol] + ATP [cytosol] + gly-asn-L [extracellular] => ADP [cytosol] + Phosphate [cytosol] + H+ [cytosol] + gly-asn-L [cytosol] | several | 3.A.1.5.- | (peg.1272 and peg.1273 and peg.5262) or (peg.1274) or (peg.1275) or (peg.1378) or (peg.3331) | -
rxn03244: (S)-Hydroxydecanoyl-CoA:NAD+ oxidoreductase | NAD + (S)-Hydroxydecanoyl-CoA <=> NADH + H+ + 3-Oxodecanoyl-CoA | cytosol | 1.1.1.35 | (peg.2508 and peg.4366) or (peg.4366 and peg.98) | -
rxn05251: FACOAL170(anteiso) | ATP + CoA + H+ + fa12 => PPi + AMP + fa12coa | cytosol | 6.2.1.3 | (peg.1121) or (peg.2735) or (peg.3445) or (peg.5167) | -
rxn05516: cadmium transport out via ABC system | H2O [cytosol] + ATP [cytosol] + Cd2+ [cytosol] => ADP [cytosol] + Phosphate [cytosol] + H+ [cytosol] + Cd2+ [extracellular] | several | 3.6.3.3, 3.6.3.46, 3.A.3.-.- | (peg.5140) or (peg.5215) | -
rxn05608: Maltotriose transport via ABC system | H2O [cytosol] + ATP [cytosol] + Amylotriose [extracellular] => ADP [cytosol] + Phosphate [cytosol] + H+ [cytosol] + Amylotriose [cytosol] | several | 3.6.3.18 | (peg.3381) or (peg.3450) or (peg.3470) or (peg.3726) | -
rxn00461: Phosphoenolpyruvate:UDP-N-acetyl-D-glucosamine | UDP-N-acetylglucosamine + Phosphoenolpyruvate <=> Phosphate + H+ + UDP-N-acetylglucosamine enolpyruvate | cytosol | 2.5.1.7 | peg.529 | -
rxn02285: UDP-N-acetylmuramate:NADP+ oxidoreductase | NADPH + H+ + UDP-N-acetylglucosamine enolpyruvate => NADP + UDP-MurNAc | cytosol | 1.1.1.158, 1.3.1.98 | peg.3236 | -
rxn05527: cytosine transport in via proton symport | H+ [extracellular] + Cytosine [extracellular] <=> H+ [cytosol] + Cytosine [cytosol] | several | - | peg.5662 | -
rxn08335: dihydoorotic acid dehydrogenase (quinone8) | S-Dihydroorotate + Ubiquinone-8 => Orotate + Ubiquinol-8 | cytosol | 1.3.3.1, 1.3.5.2 | peg.1722 | -
rxn05417: 6-methyl-heptanoyl-ACP:malonyl-[acyl-carrier-protein] C-acyltransferase (decarboxylating) | H+ + Malonyl-acyl-carrierprotein- + 6-methyl-heptanoyl-ACP => CO2 + ACP + 8-methyl-3-oxo-nonanoyl-ACP | cytosol | 2.3.1.0 | peg.1341 and peg.1345 | -
rxn05418: 8-methyl-3-oxo-nonanoyl-ACP:NADP+ oxidoreductase | NADPH + H+ + 8-methyl-3-oxo-nonanoyl-ACP <=> NADP + 8-methyl-3-hydroxy-nonanoyl-ACP | cytosol | 1.1.1.0 | peg.1343 | -
rxn05419: 8-methyl-3-hydroxy-nonanoyl-ACP hydro-lyase | 8-methyl-3-hydroxy-nonanoyl-ACP <=> H2O + 8-methyl-trans-non-2-enoyl-ACP | cytosol | 4.2.1.0 | (peg.1144) or (peg.2614) | -
rxn05613: L-methionine S-oxide transport via ABC system | H2O [cytosol] + ATP [cytosol] + L-Methionine S-oxide [extracellular] => ADP [cytosol] + Phosphate [cytosol] + H+ [cytosol] + L-Methionine S-oxide [cytosol] | several | - | peg.958 and peg.959 and peg.960 | -
rxn10126: succinate dehyrdogenase | FADH2 + Ubiquinone-8 => FAD + Ubiquinol-8 | cytosol | - | (peg.1096 and peg.1097 and peg.1098 and peg.5064) or (peg.3164 and peg.5071) | -
rxn03250: (S)-Hydroxyhexanoyl-CoA hydro-lyase | (S)-Hydroxyhexanoyl-CoA <=> H2O + (2E)-Hexenoyl-CoA | cytosol | 4.2.1.17 | (peg.2508) or (peg.98) | -
rxn10010: acyl-CoA dehydrogenase (hexanoyl-CoA) | NADH + H+ + (2E)-Hexenoyl-CoA => NAD + Hexanoyl-CoA | cytosol | 1.3.99.3 | (peg.1504) or (peg.2587) | -
rxn00083: NADPH:NAD+ oxidoreductase (B-specific) | NAD + NADPH <=> NADH + NADP | cytosol | 1.6.1.2 | (peg.194) or (peg.4138) or (peg.5040) | -
rxn00669: Propanoate:CoA ligase (ADP-forming) | ATP + CoA + Propionate <=> ADP + Phosphate + Propionyl-CoA | cytosol | 6.2.1.13 | peg.1601 and peg.5244 | -
rxn05202: Xanthine ion-coupled transport | H+ [extracellular] + XAN [extracellular] <=> H+ [cytosol] + XAN [cytosol] | several | 2.A.40.-.- | peg.306 | -
rxn05537: Dipeptide transport via ABC system (gly-asp) | H2O [cytosol] + ATP [cytosol] + gly-asp-L [extracellular] => ADP [cytosol] + Phosphate [cytosol] + H+ [cytosol] + gly-asp-L [cytosol] | several | 3.6.3.23 | (peg.1272 and peg.1273 and peg.5262) or (peg.1274) or (peg.1275) or (peg.1378) or (peg.3331) | -
rxn10343: Mercury (Hg+2) ABC transporter | H2O [cytosol] + ATP [cytosol] + Hg2+ [cytosol] => ADP [cytosol] + Phosphate [cytosol] + H+ [cytosol] + Hg2+ [extracellular] | several | - | (peg.5140) or (peg.5215) | -
rxn05154: L-Arginine-ABC transport | H2O [cytosol] + ATP [cytosol] + L-Arginine [extracellular] => ADP [cytosol] + Phosphate [cytosol] + L-Arginine [cytosol] + H+ [cytosol] | several | 3.6.3.21, 3.A.1.3.- | (peg.4606) or (peg.4609 and peg.4610) | -
rxn10188: Fucose 1-phosphate transport via phosphate antiport | 2 Phosphate [cytosol] + L-Fucose 1-phosphate [extracellular] <=> 2 Phosphate [extracellular] + L-Fucose 1-phosphate [cytosol] | several | - | peg.4387 | -
rxn00303: ATP:GTP 3'-pyrophosphotransferase | ATP + GTP <=> AMP + Guanosine 5'-triphosphate,3'-diphosphate | cytosol | 2.7.6.5 | (peg.2889) or (peg.3642) or (peg.5590) | -
rxn02449: Guanosine 3'-diphosphate 5'-triphosphate 5'-phosphohydrolase | H2O + Guanosine 5'-triphosphate,3'-diphosphate => Phosphate + H+ + Guanosine 3',5'-bis(diphosphate) | cytosol | 3.6.1.11 | peg.5506 | -
rxn00242: Guanosine-3',5'-bis(diphosphate) 3'-pyrophosphohydrolase | H2O + Guanosine 3',5'-bis(diphosphate) => PPi + GDP | cytosol | 3.1.7.2 | peg.5590 | -
rxn05425: 10-methyl-undecanoyl-ACP:malonyl-[acyl-carrier-protein] C-acyltransferase (decarboxylating) | H+ + Malonyl-acyl-carrierprotein- + 10-methyl-undecanoyl-ACP => CO2 + ACP + 12-methyl-3-oxo-tridecanoyl-ACP | cytosol | 2.3.1.0 | peg.1341 and peg.1345 | -
rxn05426: 12-methyl-3-oxo-tridecanoyl-ACP:NADP+ oxidoreductase | NADPH + H+ + 12-methyl-3-oxo-tridecanoyl-ACP <=> NADP + 12-methyl-3-hydroxy-tridecanoyl-ACP | cytosol | 1.1.1.0 | peg.1343 | -
rxn05427: 12-methyl-3-hydroxy-tridecanoyl-ACP hydro-lyase | 12-methyl-3-hydroxy-tridecanoyl-ACP <=> H2O + 12-methyl-trans-tridec-2-enoyl-ACP | cytosol | 4.2.1.0 | (peg.1144) or (peg.2614) | -
rxn05602: L-lactate reversible transport via proton symport | H+ [extracellular] + L-Lactate [extracellular] <=> H+ [cytosol] + L-Lactate [cytosol] | several | - | peg.5667 | -
rxn06526: NADPH:protein-disulfide oxidoreductase | NADP + Protein dithiol <=> NADPH + H+ + Protein disulfide | cytosol | 1.8.1.8 | peg.3186 | -
rxn03406: Undecaprenyl-diphospho-N-acetylmuramoyl-(N-acetylglucosamine)- | ATP + NH3 + Undecaprenyl-diphospho-N-acetylmuramoyl-(N-acetylglucosamine)-L-alanyl-D-glutamyl-L-lysyl-D-alanyl-D-alanine => ADP + Phosphate + H+ + Undecaprenyl-diphospho-N-acetylmuramoyl-(N-acetylglucosamine)-L-alanyl-D-glutaminyl-L-lysyl-D-alanyl-D-alanine | cytosol | 6.3.1.2 | peg.267 | -
rxn05542: Dipeptide transport via ABC system (ala-gly) | H2O [cytosol] + ATP [cytosol] + L-alanylglycine [extracellular] => ADP [cytosol] + Phosphate [cytosol] + H+ [cytosol] + L-alanylglycine [cytosol] | several | 3.6.3.23, 3.A.1.5.- | (peg.1272 and peg.1273 and peg.5262) or (peg.1274) or (peg.1275) or (peg.1378) or (peg.3331) | -
rxn05421: 8-methyl-nonanoyl-ACP:malonyl-[acyl-carrier-protein] C-acyltransferase (decarboxylating) | H+ + Malonyl-acyl-carrierprotein- + 8-methyl-nonanoyl-ACP => CO2 + ACP + 10-methyl-3-oxo-undecanoyl-ACP | cytosol | 2.3.1.0 | peg.1341 and peg.1345 | -
rxn05422: 10-methyl-3-oxo-undecanoyl-ACP:NADP+ oxidoreductase | NADPH + H+ + 10-methyl-3-oxo-undecanoyl-ACP <=> NADP + 10-methyl-3-hydroxy-undecanoyl-ACP | cytosol | 1.1.1.0 | peg.1343 | -
rxn05423: 10-methyl-3-hydroxy-undecanoyl-ACP hydro-lyase | 10-methyl-3-hydroxy-undecanoyl-ACP <=> H2O + 10-methyl-trans-undec-2-enoyl-ACP | cytosol | 4.2.1.0 | (peg.1144) or (peg.2614) | -
rxn03245: (S)-Hydroxydecanoyl-CoA hydro-lyase | (S)-Hydroxydecanoyl-CoA <=> H2O + (2E)-Decenoyl-CoA | cytosol | 4.2.1.17 | (peg.2508) or (peg.98) | -
rxn10012: acyl-CoA dehydrogenase (decanoyl-CoA) | NADH + H+ + (2E)-Decenoyl-CoA => NAD + Decanoyl-CoA | cytosol | 1.3.99.3 | (peg.1504) or (peg.2587) | -
rxn03446: O-Phospho-4-hydroxy-L-threonine phospho-lyase (adding water) | H2O + 4-(Phosphonooxy)-threonine => Phosphate + H+ + 4-Hydroxy-L-threonine | cytosol | 4.2.3.1 | peg.720 | -
rxn05162: D-Galactose ABC transport | H2O [cytosol] + ATP [cytosol] + Galactose [extracellular] => ADP [cytosol] + Phosphate [cytosol] + H+ [cytosol] + Galactose [cytosol] | several | - | peg.3489 and peg.5131 and peg.5591 | -
rxn10147: Cob(1)alamin transport via ABC system | H2O [cytosol] + ATP [cytosol] + Cbl [extracellular] => ADP [cytosol] + Phosphate [cytosol] + H+ [cytosol] + Cbl [cytosol] | several | 3.6.3.33 | peg.1549 and peg.235 and peg.5268 and peg.701 | -
rxn09687: deoxyinosine transport in via proton symport | H+ [extracellular] + Deoxyinosine [extracellular] <=> H+ [cytosol] + Deoxyinosine [cytosol] | several | - | (peg.1129 and peg.5038) or (peg.2748 and peg.5038) | -
rxn10113: cytochrome oxidase bo3 (ubiquinol-8: 2.5 protons) | 0.5 O2 [cytosol] + 2.5 H+ [cytosol] + Ubiquinol-8 [cytosol] => H2O [cytosol] + 2.5 H+ [extracellular] + Ubiquinone-8 [cytosol] | several | - | (peg.1096) or (peg.1522 and peg.5181) or (peg.2350 and peg.2351) or (peg.664 and peg.665) | -
rxn05663: L-tryptophan transport in via proton symport | L-Tryptophan [extracellular] + H+ [extracellular] <=> L-Tryptophan [cytosol] + H+ [cytosol] | several | 2.A.3.1.- | peg.4653 | -
rxn05535: Dipeptide transport via ABC system (gly-met) | H2O [cytosol] + ATP [cytosol] + Gly-Met [extracellular] => ADP [cytosol] + Phosphate [cytosol] + H+ [cytosol] + Gly-Met [cytosol] | several | 3.6.3.23, 3.A.1.5.- | (peg.1272 and peg.1273 and peg.5262) or (peg.1274) or (peg.1275) or (peg.1378) or (peg.3331) | -
rxn05197: Uracil ion-coupled transport | H+ [extracellular] + Uracil [extracellular] <=> H+ [cytosol] + Uracil [cytosol] | several | 2.A.40.-.- | peg.2581 | -
rxn00295: UDP-N-acetyl-D-glucosamine 4-epimerase | UDP-N-acetylglucosamine <=> UDP-N-acetyl-D-galactosamine | cytosol | 5.1.3.7 | (peg.2707) or (peg.3092) or (peg.4945) | -
rxn03249: (S)-Hydroxyhexanoyl-CoA:NAD+ oxidoreductase | NAD + (S)-Hydroxyhexanoyl-CoA <=> NADH + H+ + 3-Oxohexanoyl-CoA | cytosol | 1.1.1.35 | (peg.2508 and peg.4366) or (peg.4366 and peg.98) | -
rxn05317: DADNt2 | H+ [extracellular] + Deoxyadenosine [extracellular] <=> H+ [cytosol] + Deoxyadenosine [cytosol] | several | - | (peg.1129 and peg.5038) or (peg.2748 and peg.5038) | -
rxn05543: Dipeptide transport via ABC system (ala-his) | H2O [cytosol] + ATP [cytosol] + Ala-His [extracellular] => ADP [cytosol] + Phosphate [cytosol] + H+ [cytosol] + Ala-His [cytosol] | several | 3.6.3.23, 3.A.1.5.- | (peg.1272 and peg.1273 and peg.5262) or (peg.1274) or (peg.1275) or (peg.1378) or (peg.3331) | -
rxn03240: (S)-3-Hydroxyhexadecanoyl-CoA hydro-lyase | (S)-3-Hydroxyhexadecanoyl-CoA <=> H2O + (2E)-Hexadecenoyl-CoA | cytosol | 4.2.1.17 | (peg.2508) or (peg.98) | -
rxn05732: acyl-CoA dehydrogenase (hexadecanoyl-CoA) | NADH + H+ + (2E)-Hexadecenoyl-CoA => NAD + Palmitoyl-CoA | cytosol | 1.3.99.3 | (peg.1504) or (peg.2587) | -
rxn10181: NMN permease | Nicotinamide ribonucleotide [extracellular] <=> Nicotinamide ribonucleotide [cytosol] | several | - | peg.3538 | -
rxn00105: ATP:nicotinamide-nucleotide adenylyltransferase | ATP + Nicotinamide ribonucleotide <=> NAD + PPi | cytosol | 2.7.7.18 | peg.3738 | -
rxn01670: Nicotinamide ribonucleotide phosphohydrolase | H2O + Nicotinamide ribonucleotide => Phosphate + H+ + N-Ribosylnicotinamide | cytosol | 3.1.3.5 | (peg.1004) or (peg.4069) | -
rxn12849: Gly-Leu ABC transporters | H2O [cytosol] + ATP [cytosol] + Gly-Leu [extracellular] => ADP [cytosol] + Phosphate [cytosol] + Gly-Leu [cytosol] | several | 3.A.1.5.- | (peg.1272 and peg.1273 and peg.5262) or (peg.1274) or (peg.1275) or (peg.1378) or (peg.3331) | -
rxn00872: Butanoyl-CoA:oxygen 2-oxidoreductase | FAD + Butyryl-CoA <=> Crotonyl-CoA + FADH2 | cytosol | 1.3.3.6 | peg.5073 | -
rxn10182: putrescine/ornithine antiporter | Ornithine [cytosol] + Putrescine [extracellular] <=> Ornithine [extracellular] + Putrescine [cytosol] | several | - | peg.3392 | -
rxn10344: Lead (Pb+2) ABC transporter | H2O [cytosol] + ATP [cytosol] + Pb [cytosol] => ADP [cytosol] + Phosphate [cytosol] + H+ [cytosol] + Pb [extracellular] | several | - | (peg.5140) or (peg.5215) | -
rxn05318: ADNt2r | H+ [extracellular] + Adenosine [extracellular] <=> H+ [cytosol] + Adenosine [cytosol] | several | - | (peg.1129 and peg.5038) or (peg.2748 and peg.5038) | -
rxn05533: Dipeptide transport via ABC system (ala-asp) | H2O [cytosol] + ATP [cytosol] + ala-L-asp-L [extracellular] => ADP [cytosol] + Phosphate [cytosol] + H+ [cytosol] + ala-L-asp-L [cytosol] | several | 3.6.3.23, 3.A.1.5.- | (peg.1272 and peg.1273 and peg.5262) or (peg.1274) or (peg.1275) or (peg.1378) or (peg.3331) | -
rxn05250: FACOAL160(ISO) | ATP + CoA + H+ + fa6 => PPi + AMP + fa6coa | cytosol | 6.2.1.3 | (peg.1121) or (peg.2735) or (peg.3445) or (peg.5167) | -
rxn03167: 2-Amino-4-hydroxy-6-(erythro-1,2,3-trihydroxypropyl) | 3 H2O + 7,8-Dihydroneopterin 3'-triphosphate => 3 Phosphate + 3 H+ + Dihydroneopterin | cytosol | 3.1.3.1 | (peg.2466) or (peg.3997) or (peg.4737) | -
rxn10174: maltohexaose transport via ABC system | H2O [cytosol] + ATP [cytosol] + Maltohexaose [extracellular] => ADP [cytosol] + Phosphate [cytosol] + H+ [cytosol] + Maltohexaose [cytosol] | several | - | (peg.3381) or (peg.3384) or (peg.3450) or (peg.3454 and peg.3455) or (peg.3457) or (peg.3470) or (peg.3723 and peg.3724 and peg.3725) or (peg.3726) | -
rxn05165: L-Proline-ABC transport | H2O [cytosol] + ATP [cytosol] + L-Proline [extracellular] => ADP [cytosol] + Phosphate [cytosol] + H+ [cytosol] + L-Proline [cytosol] | several | 3.6.3.22 | peg.3836 and peg.3837 and peg.3838 | -
rxn05170: Maltose-ABC transport | H2O [cytosol] + ATP [cytosol] + Maltose [extracellular] => ADP [cytosol] + Phosphate [cytosol] + H+ [cytosol] + Maltose [cytosol] | several | 3.6.3.18, 3.6.3.19, 3.A.1.1.- | (peg.3381) or (peg.3450) or (peg.3457) or (peg.3470) or (peg.3723 and peg.3724 and peg.3725) or (peg.3726) | -
rxn12850: Gly-Phe ABC transporters | H2O [cytosol] + ATP [cytosol] + Gly-Phe [extracellular] => ADP [cytosol] + Phosphate [cytosol] + Gly-Phe [cytosol] | several | 3.A.1.5.- | (peg.1272 and peg.1273 and peg.5262) or (peg.1274) or (peg.1275) or (peg.1378) or (peg.3331) | -
rxn01093: ATP:2,3-dihydroxybenzoate adenylyltransferase | ATP + H+ + 2,3-Dihydroxybenzoate <=> PPi + (2,3-Dihydroxybenzoyl)adenylate | cytosol | 6.3.2.- | (peg.4628) or (peg.4633) | -
rxn05177: Thiamin-ABC transport | H2O [cytosol] + ATP [cytosol] + Thiamin [extracellular] => ADP [cytosol] + Phosphate [cytosol] + H+ [cytosol] + Thiamin [cytosol] | several | 7.6.2.p | peg.505 and peg.506 and peg.507 | -
rxn00440: ATP:thiamin pyrophosphotransferase | ATP + Thiamin <=> AMP + TPP | cytosol | 2.7.6.2 | GAPFILLING | -
rxn02521: 2',3'-Cyclic AMP 3'-nucleotidohydrolase | H2O + 2',3'-Cyclic AMP => 3'-AMP | cytosol | 3.1.4.16 | peg.5384 | -
rxn00095: P1,P4-Bis(5'-nucleosyl)-tetraphosphate nucleotidebisphosphohydrolase | H2O + AppppA => 2 ADP | cytosol | 3.6.1.41 | peg.544 | -
rxn02911: (S)-3-Hydroxydodecanoyl-CoA hydro-lyase | (S)-3-Hydroxydodecanoyl-CoA <=> H2O + (2E)-Dodecenoyl-CoA | cytosol | 4.2.1.17 | (peg.2508) or (peg.98) | -
rxn10013: acyl-CoA dehydrogenase (dodecanoyl-CoA) | NADH + H+ + (2E)-Dodecenoyl-CoA => NAD + Lauroyl-CoA | cytosol | 1.3.99.3 | (peg.1504) or (peg.2587) | -
rxn05163: Putrescine-ABC transport | H2O [cytosol] + ATP [cytosol] + Putrescine [extracellular] => ADP [cytosol] + Phosphate [cytosol] + H+ [cytosol] + Putrescine [cytosol] | several | 3.6.3.31 | (peg.1754 and peg.1755 and peg.1757 and peg.5367 and peg.5644) or (peg.1754 and peg.1755 and peg.3604 and peg.5644) | -
rxn05515: Cobalamin uptake in via ABC transport | H2O [cytosol] + ATP [cytosol] + Vitamin B12r [extracellular] => ADP [cytosol] + Phosphate [cytosol] + H+ [cytosol] + Vitamin B12r [cytosol] | several | 3.6.3.33 | peg.1549 and peg.5268 and peg.701 | -
rxn03247: (S)-Hydroxyoctanoyl-CoA hydro-lyase | (S)-Hydroxyoctanoyl-CoA <=> H2O + (2E)-Octenoyl-CoA | cytosol | 4.2.1.17 | (peg.2508) or (peg.98) | -
rxn10011: acyl-CoA dehydrogenase (octanoyl-CoA) | NADH + H+ + (2E)-Octenoyl-CoA => NAD + Octanoyl-CoA | cytosol | 1.3.99.3 | (peg.1504) or (peg.2587) | -
rxn01360: (S)-Dihydroorotate:oxygen oxidoreductase | O2 + S-Dihydroorotate => H2O2 + Orotate | cytosol | 1.3.3.1 | peg.1722 | -
rxn06777: (S)-3-Hydroxytetradecanoyl-CoA:NAD+ oxidoreductase | NAD + (S)-3-Hydroxytetradecanoyl-CoA <=> NADH + H+ + 3-Oxotetradecanoyl-CoA | cytosol | 1.1.1.35 | (peg.2508 and peg.4366) or (peg.4366 and peg.98) | -
rxn05545: Dipeptide transport via ABC system (ala-thr) | H2O [cytosol] + ATP [cytosol] + ala-L-Thr-L [extracellular] => ADP [cytosol] + Phosphate [cytosol] + H+ [cytosol] + ala-L-Thr-L [cytosol] | several | 3.A.1.5.- | (peg.1272 and peg.1273 and peg.5262) or (peg.1274) or (peg.1275) or (peg.1378) or (peg.3331) | -
rxn05183: D-Methionine-ABC transport | H2O [cytosol] + ATP [cytosol] + D-Methionine [extracellular] => ADP [cytosol] + Phosphate [cytosol] + H+ [cytosol] + D-Methionine [cytosol] | several | 7.4.2.j | peg.958 and peg.959 and peg.960 | -
rxn05538: Dipeptide transport via ABC system (gly-pro-L) | H2O [cytosol] + ATP [cytosol] + gly-pro-L [extracellular] => ADP [cytosol] + Phosphate [cytosol] + H+ [cytosol] + gly-pro-L [cytosol] | several | 3.A.1.5.- | (peg.1272 and peg.1273 and peg.5262) or (peg.1274) or (peg.1275) or (peg.1378) or (peg.3331) | -
rxn12638: aminopeptidase | H2O + gly-pro-L => Glycine + H+ + L-Proline | cytosol | - | (peg.1718) or (peg.2626) or (peg.2974) or (peg.3106) or (peg.830) or (peg.920) | -
rxn02400: Nicotinate D-ribonucleotide phosphohydrolase | H2O + Nicotinate ribonucleotide => Phosphate + H+ + Nicotinate D-ribonucleoside | cytosol | 3.1.3.5 | (peg.1004) or (peg.4069) | -
rxn01647: Nicotinate D-ribonucleoside:orthophosphate ribosyltransferase | Phosphate + Nicotinate D-ribonucleoside <=> Niacin + Ribose 1-phosphate | cytosol | 2.4.2.1 | (peg.5192) or (peg.5346) | -
rxn08710: heptosyltransferase I (LPS core synthesis) | kdo2-lipid a + ADP-L-glycero-D-manno-heptose <=> ADP + heptosyl-kdo2-lipidA | cytosol | 2.4.1.- | peg.363 | -
rxn08711: heptosyltransferase II (LPS core synthesis) | ADP-L-glycero-D-manno-heptose + heptosyl-kdo2-lipidA <=> ADP + heptosyl-heptosyl-kdo2-lipidA | cytosol | 2.4.1.- | peg.361 | -
rxn08708: LPS heptose kinase I (LPS core synthesis) | ATP + heptosyl-heptosyl-kdo2-lipidA <=> ADP + phospho-heptosyl-heptosyl-kdo2-lipidA | cytosol | 2.7.-.- | INITIALGAPFILLING | -
rxn08712: heptosyltransferase III (LPS core synthesis) | ADP-L-glycero-D-manno-heptose + phospho-heptosyl-heptosyl-kdo2-lipidA <=> ADP + heptosyl-phospho-heptosyl-heptosyl-kdo2-lipidA | cytosol | 2.4.1.- | INITIALGAPFILLING | -
rxn08709: LPS heptose kinase II (LPS core synthesis) | ATP + heptosyl-phospho-heptosyl-heptosyl-kdo2-lipidA <=> ADP + phospho-heptosyl-phospho-heptosyl-heptosyl-kdo2-lipidA | cytosol | - | INITIALGAPFILLING | -
rxn08954: 3-deoxy-D-manno-octulosonic acid transferase III (LPS core biosynthesis) | CMP-KDO + phospho-heptosyl-phospho-heptosyl-heptosyl-kdo2-lipidA <=> CMP + kdo-phospho-heptosyl-phospho-heptosyl-heptosyl-kdo2-lipidA | cytosol | - | INITIALGAPFILLING | -
rxn10118: hydrogenase (ubiquinone-8: 2 protons) | 2 H+ [cytosol] + H2 [cytosol] + Ubiquinone-8 [cytosol] => 2 H+ [extracellular] + Ubiquinol-8 [cytosol] | several | 1.18.99.1 | peg.2351 | -
rxn00001: Pyrophosphate phosphohydrolase | H2O + PPi => 2 Phosphate + 2 H+ | cytosol | 3.6.1.1 | (peg.500) or (peg.5620) | -
rxn09989: Maltodextrin glucosidase (dextrin) | 5 H2O + Dextrin => 6 D-Glucose | cytosol | - | peg.4087 | -
rxn05312: PIt6 | Phosphate [cytosol] + H+ [cytosol] => Phosphate [extracellular] + H+ [extracellular] | several | 2.A.20.-.- | peg.642 | -
rxn05687: Putrescine transport in via proton symport | H+ [extracellular] + Putrescine [extracellular] => H+ [cytosol] + Putrescine [cytosol] | several | - | peg.3392 | -
rxn02898: O-Succinylbenzoyl-CoA 1,4-dihydroxy-2-naphthoate-lyase | Succinylbenzoyl-CoA => CoA + 1-4-Dihydroxy-2-naphthoate | cytosol | 4.1.3.36 | peg.5091 | -
rxn05540: Dipeptide transport via ABC system (ala-gln) | H2O [cytosol] + ATP [cytosol] + Ala-Gln [extracellular] => ADP [cytosol] + Phosphate [cytosol] + H+ [cytosol] + Ala-Gln [cytosol] | several | 3.6.3.23, 3.A.1.5.- | (peg.1272 and peg.1273 and peg.5262) or (peg.1274) or (peg.1275) or (peg.1378) or (peg.3331) | -
rxn00851: D-AlanineD-Alanine ligase (ADP-forming) | ATP + 2 D-Alanine => ADP + Phosphate + H+ + Ala-Ala | cytosol | 6.3.2.4 | peg.4112 | -
rxn03164: UDP-N-acetylmuramoyl-L-alanyl-D-glutamyl-meso-2,6- | ATP + Ala-Ala + UDP-N-acetylmuramoyl-L-alanyl-D-gamma-glutamyl-meso-2-6-diaminopimelate => ADP + Phosphate + H+ + UDP-N-acetylmuramoyl-L-alanyl-D-glutamyl-6-carboxy-L-lysyl-D-alanyl- D-alanine | cytosol | 6.3.2.15 | peg.678 | -
rxn05669: L-valine transport in via proton symport | H+ [extracellular] + L-Valine [extracellular] <=> H+ [cytosol] + L-Valine [cytosol] | several | - | peg.731 | -
rxn05205: Deoxycytidine ion-coupled transport | H+ [extracellular] + Deoxycytidine [extracellular] <=> H+ [cytosol] + Deoxycytidine [cytosol] | several | - | (peg.1129 and peg.5038) or (peg.2748 and peg.5038) | -
rxn00062: ATP phosphohydrolase (protein-secreting) | H2O + ATP => ADP + Phosphate + H+ | cytosol | 3.6.1.3 | none (spontaneous) | -
rxn01208: 2-Oxo-4-methyl-3-carboxypentanoate decarboxylation | H+ + 2-isopropyl-3-oxosuccinate => CO2 + 4MOP | cytosol | - | none (spontaneous) | -
rxn04132 | H2O + 5-Hydroxyisourate => CO2 + (R)-Allantoin | cytosol | - | none (spontaneous) | -
rxn04133 | H2O + 5-Hydroxyisourate => CO2 + Allantoin | cytosol | - | none (spontaneous) | -
rxn05319: H2Ot5 | H2O [cytosol] => H2O [extracellular] | several | - | none (spontaneous) | -
rxn05467: CO2 transport via diffusion | CO2 [extracellular] <=> CO2 [cytosol] | several | - | none (spontaneous) | -
rxn05468: O2 transport via diffusion | O2 [extracellular] <=> O2 [cytosol] | several | - | none (spontaneous) | -
rxn02374: L-glutamate 5-semialdehyde dehydratase (spontaneous) | L-Glutamate5-semialdehyde => H2O + H+ + 1-Pyrroline-5-carboxylate | cytosol | - | none (spontaneous) | -
rxn05116 | H+ + 2-Amino-3-oxo-4-phosphonooxybutyrate => CO2 + 3-Amino-2-oxopropyl phosphate | cytosol | - | none (spontaneous) | -
rxn03012 | L-2-Amino-6-oxopimelate => H2O + H+ + tetrahydrodipicolinate | cytosol | 3.5.99.- | none (spontaneous) | -
rxn05064: carbamate hydro-lyase | 2 H+ + Carbamate <=> CO2 + NH3 | cytosol | 4.2.1.104 | none (spontaneous) | -
rxn02666: L-2-amino-3-oxobutanoate decarboxylation (spontaneous) | H+ + L-2-Amino-acetoacetate => CO2 + Aminoacetone | cytosol | - | none (spontaneous) | -
rxn04457 | H+ + 5-Hydroxy-2-oxo-4-ureido-2,5-dihydro-1H-imidazole-5-carboxylate => CO2 + (R)-Allantoin | cytosol | - | none (spontaneous) | -
rxn04456 | H+ + 5-Hydroxy-2-oxo-4-ureido-2,5-dihydro-1H-imidazole-5-carboxylate => CO2 + Allantoin | cytosol | 4.1.1.- | none (spontaneous) | -
rxn01664: 2-Aminoadipate 6-semialdehyde | 2-Aminoadipate 6-semialdehyde => H2O + H+ + delta1-Piperideine-6-L-carboxylate | cytosol | 1.4.1.18 | none (spontaneous) | -
rxn02916: 6-Amino-2-oxohexanoate cyclation | 2-Oxo-6-aminocaproate => H2O + H+ + delta1-Piperideine-2-carboxylate | cytosol | - | none (spontaneous) | -
rxn05667: Urea transport via facilitate diffusion | Urea [extracellular] <=> Urea [cytosol] | several | - | none (spontaneous) | -
rxn10473: chlorideion transport out via diffusion | Cl- [extracellular] <=> Cl- [cytosol] | several | - | UNIVERSAL | -
rxn10571: magnesium transport via ABC system | H2O [cytosol] + ATP [cytosol] + Mg_Mg [extracellular] => ADP [cytosol] + Phosphate [cytosol] + H+ [cytosol] + Mg_Mg [cytosol] | several | 3.6.3.2, 7.2.2.m | UNIVERSAL | -
rxn05195: Fe3+-ABC transport | H2O [cytosol] + ATP [cytosol] + fe3 [extracellular] => ADP [cytosol] + Phosphate [cytosol] + H+ [cytosol] + fe3 [cytosol] | several | 3.6.3.30, 7.2.2.e | UNIVERSAL | -
rxn09289: dTDP-4-amino-4,6-dideoxy-D-glucose acetyltransferase | Acetyl-CoA + dTDP-4-amino-4,6-dideoxy-D-glucose => CoA + H+ + dTDP-4-acetamido-4,6-dideoxy-D-galactose | cytosol | - | peg.372 | -
rxn00065: ATP pyrophosphate-lyase (cyclizing) | ATP => PPi + cAMP | cytosol | 4.6.1.1 | (peg.152) or (peg.645) | -
rxn00979: glycolaldehyde:NAD+ oxidoreductase | H2O + NAD + Glycolaldehyde <=> NADH + 2 H+ + Glycolate | cytosol | 1.2.1.21 | GAPFILLING | -
rxn00333: (S)-2-Hydroxy-acid:oxygen 2-oxidoreductase | O2 + Glycolate => H2O2 + Glyoxalate | cytosol | 1.1.3.15 | GAPFILLING | -
rxn05734: aldehyde dehydrogenase (glyoxylate, NAD) | H2O + NAD + Glyoxalate <=> NADH + 2 H+ + Oxalate | cytosol | - | (peg.1640) or (peg.2364) or (peg.3886) or (peg.4668) | -
rxn05039: pyrimidine phosphatase | H2O + 5-Amino-6--5-phosphoribitylaminouracil => Phosphate + H+ + 4--1-D-Ribitylamino-5-aminouracil | cytosol | 3.1.3.- | GAPFILLING | -
rxn05149: Manganese-ABC transport | H2O [cytosol] + ATP [cytosol] + Mn2+ [extracellular] => ADP [cytosol] + Phosphate [cytosol] + Mn2+ [cytosol] + H+ [cytosol] | several | 3.6.3.35, 3.A.1.15.-, 7.2.2.c | GAPFILLING | -
rxn05166: Cobalt-ABC transport | H2O [cytosol] + ATP [cytosol] + Co2+ [extracellular] => ADP [cytosol] + Phosphate [cytosol] + H+ [cytosol] + Co2+ [cytosol] | several | - | GAPFILLING | -
rxn05355: Dodecanoyl-[acyl-carrier protein]: malonyl-CoA | NADPH + H+ + (2E)-Dodecenoyl-[acp] => NADP + Dodecanoyl-ACP | cytosol | 1.3.1.10 | GAPFILLING | -
rxn05356: Decanoyl-[acyl-carrier protein]:malonyl-CoA | NADPH + H+ + (2E)-Decenoyl-[acp] => NADP + Decanoyl-ACP | cytosol | 1.3.1.10 | GAPFILLING | -
rxn09422: fatty acyl-ACP synthase (n-C8:0ACP), mitochondrial, lumped reaction | 6 NADPH + 9 H+ + 3 Malonyl-acyl-carrierprotein- + Acetyl-ACP => 3 H2O + 6 NADP + 3 CO2 + Octanoyl-ACP + 3 ACP | cytosol | - | GAPFILLING | -
rxn10447: calcium transport via ABC system | H2O [cytosol] + ATP [cytosol] + Ca2+ [extracellular] => ADP [cytosol] + Phosphate [cytosol] + Ca2+ [cytosol] + H+ [cytosol] | several | 3.6.3.- | GAPFILLING | -
rxn05644: D-ribose transport out via ABC system | H2O [cytosol] + ATP [cytosol] + D-Ribose [cytosol] => ADP [cytosol] + Phosphate [cytosol] + H+ [cytosol] + D-Ribose [extracellular] | several | 3.A.1.2.- | peg.3895 and peg.3896 and peg.3897 and peg.3898 | -
rxn05160: D-Ribose ABC transport | H2O [cytosol] + ATP [cytosol] + D-Ribose [extracellular] => ADP [cytosol] + Phosphate [cytosol] + H+ [cytosol] + D-Ribose [cytosol] | several | 3.6.3.17 | peg.3895 and peg.3896 and peg.3897 and peg.3898 | -
rxn10481: Copper transport via ABC system | H2O [cytosol] + ATP [cytosol] + Cu2+ [extracellular] => ADP [cytosol] + Phosphate [cytosol] + Cu2+ [cytosol] + H+ [cytosol] | several | - | (peg.1744) or (peg.5140) or (peg.5215) | -
rxn05528: Copper export via ATPase | H2O [cytosol] + ATP [cytosol] + Cu2+ [cytosol] => ADP [cytosol] + Phosphate [cytosol] + Cu2+ [extracellular] + H+ [cytosol] | several | 3.6.3.-, 3.6.3.4, 3.A.3.-.- | (peg.1744) or (peg.5140) or (peg.5215) | -